Lipids in an organism or community that the file does not name
Subsystem of CHCC10675 (Chrats-Melkonian/mi_cheese), a genome-scale metabolic model of an organism or community that the file does not name. It holds 4 reactions and 4 genes.
The model file names no subsystems; reactions are grouped by the subsystem or pathway that their identifiers have in BiGG, VMH, KEGG or MetaCyc, so a group may be only a fragment of its pathway.

reaction | equation | compartment | EC | gene rule | PMID
Acetyl CoA C acyltransferase  decanoyl CoA | Acetyl-CoA + Decanoyl CoA <=> 3-Oxododecanoyl-CoA + CoA | cytosol | 2.3.1.16 | - | -
Acyl CoA dehydrogenase  2 methylbutnoyl CoA | O2 + 2 2-Methylbutanoyl-CoA => 2 H2O + 2 Trans-2-Methylbut-2-enoyl-CoA | cytosol | 1.3.99.2 | - | -
Acyl CoA dehydrogenase  decanoyl CoA | NAD+ + Decanoyl CoA <=> Trans-Dec-2-enoyl-CoA + H+ + NADH | cytosol | 1.1.1, 1.3.99.3 | - | -
B-ketoacyl synthetase (n-C14:0) | Acetyl-CoA + 17 H+ + 6 Malonyl-CoA + 12 NADPH => 6 CO2 + 7 CoA + 5 H2O + 12 NADP+ + Tetradecanoate (n-C14:0) | cytosol | 2.3.1.41 | CHCC10675_ID_18_48 or (CHCC10675_ID_18_46 and CHCC10675_ID_18_48 and CHCC10675_ID_18_49) or (CHCC10675_ID_18_48 and CHCC10675_ID_18_49 and CHCC10675_ID_27_71) | -

Genes: CHCC10675_ID_18_48, CHCC10675_ID_18_46, CHCC10675_ID_18_49, CHCC10675_ID_27_71